# Triacylglycerol Degradation TG(22:1(13Z)/20:1(13Z)/18:1(11Z)) (SMP0014165, PW015029)

Organism: Arabidopsis thaliana
Category: Metabolite Pathway / Metabolic

## Steps
1. TG(22:1(13Z)/20:1(13Z)/18:1(11Z)) + Water => DG(22:1(13Z)/20:1(13Z)/0:0) + Hydrogen Ion + cis-Vaccenic acid; catalyst: triacylglycerol lipase (SDP1); EC 3.1.1.3
2. Water + DG(22:1(13Z)/20:1(13Z)/0:0) => Hydrogen Ion + MG(0:0/20:1(13Z)/0:0) + Erucic acid; catalyst: diglyceride lipase (?); EC 3.1.1.34/3.1.1.79
3. MG(0:0/20:1(13Z)/0:0) => MG(20:1(13Z)/0:0/0:0); spontaneous
4. Water + MG(20:1(13Z)/0:0/0:0) => Glycerol + Paullinic acid + Hydrogen Ion; catalyst: acylhydrolase (DSEL); EC 3.1.1.23
5. Glycerol + Adenosine triphosphate <=> Adenosine diphosphate + Hydrogen Ion + Glycerol 3-phosphate; catalyst: glycerol kinase (NHO1); EC 2.7.1.30
6. Transport: Glycerol 3-phosphate [Cytosol] => Glycerol 3-phosphate [Mitochondrial Inner Membrane]; transporter: glycerol 3-phosphate transporter (?)
7. Glycerol 3-phosphate + an electron-transfer quinone => Glycerone phosphate + electron-transfer quinol; catalyst: glycerol-3-phosphate dehydrogenase (SDP6); EC 1.1.5.3

## Linked pathways
diacylglycerol and triacylglycerol biosynthesis via TG(22:1(13Z)/20:1(13Z)/18:1(11Z))

## Proteins
glycerol kinase (NHO1, Q9M8L4); acylhydrolase (DSEL, O49523); glycerol 3-phosphate transporter (?, Z0Z000); glycerol-3-phosphate dehydrogenase (SDP6, Q9SS48); diglyceride lipase (?, Z0Z000); triacylglycerol lipase (SDP1, Q9LZA6)

## Metabolites
Adenosine diphosphate; Adenosine triphosphate; DG(22:1(13Z)/20:1(13Z)/0:0); Erucic acid; Glycerol; Glycerol 3-phosphate; Glycerone phosphate; Hydrogen Ion; MG(0:0/20:1(13Z)/0:0); MG(20:1(13Z)/0:0/0:0); Paullinic acid; TG(22:1(13Z)/20:1(13Z)/18:1(11Z)); Water; an electron-transfer quinone; cis-Vaccenic acid; electron-transfer quinol

## Summary
In higher plants, the primary seed storage reserve is triacylglycerol rather than carbohydrates. Thus, triacylglycerol degradation is an important pathway from which plants obtain energy for growth. First, triacylglycerol lipase, an enzyme localized to the oil body (storage vacuole) membrane, catalyzes the conversion of a triglyceride into a 1,2-diglyceride. Second, the predicted enzyme diglyceride lipase (coloured orange in the image) is theorized to catalyze the conversion of a 1,2-diglyceride iinto a 2-acylglycerol. Third, a 2-acylglycerol is spontaneously converted into a 1-monoglyceride. Fourth, acylhydrolase catalyzes the conversion of a 1-monoglyceride into glycerol. Fifth, glycerol kinase catalyzes the conversion of glycerol into glycerol 3-phosphate. Sixth, glycerol-3-phosphate dehydrogenase (coloured dark green in the image), localized to the mitochondrial inner membrane, catalyzes the conversion of glycerol 3-phosphate into glycerone phosphate.

## References
PMID 22303259, PMID 21477884, PMID 14756771, PMID 12586344, PMID 11130712, PMID 27862469, PMID 11130713